Metabolic pathways - Shigella flexneri Shi06HN006 (serotype Yv) (part 9 of 10)
KEGG pathway sfs01100
Organism: Shigella flexneri Shi06HN006 (serotype Yv) (Prokaryotes > Bacteria > Enterobacteria > Shigella)
Derived from the reference map by orthology, which does not show that the pathway is active here.

[Further reactions]
7,8-Diaminononanoate <=> 8-Amino-7-(carboxyamino)nonanoate. 7,8-Diaminononanoate + CO2 <=> 8-Amino-7-(carboxyamino)nonanoate (R12933, EC 6.3.3.3). Catalysed by dethiobiotin synthetase: SFyv_1029, SFyv_2362.
3-Hydroxypimeloyl-CoA <=> 3-Oxopimeloyl-CoA. 3-Hydroxypimeloyl-CoA + NAD+ <=> 3-Oxopimeloyl-CoA + NADH + H+ (R05305, EC 1.1.1.35). Catalysed by 3-hydroxyacyl-CoA dehydrogenase / enoyl-CoA hydratase / 3-hydroxybutyryl-CoA epimerase: SFyv_3510; 3-hydroxyacyl-CoA dehydrogenase / enoyl-CoA hydratase / 3-hydroxybutyryl-CoA epimerase / enoyl-CoA isomerase: SFyv_5659.
3-Oxopimeloyl-CoA <=> Glutaryl-CoA. 3-Oxopimeloyl-CoA + CoA <=> Glutaryl-CoA + Acetyl-CoA (R05586, EC 2.3.1.16). Catalysed by acetyl-CoA acyltransferase: SFyv_3511, SFyv_5657.
Biotin <=> Biotinyl-5'-AMP. ATP + Biotin <=> Diphosphate + Biotinyl-5'-AMP (R01074, EC 6.3.4.15). Catalysed by BirA family transcriptional regulator, biotin operon repressor / biotin---[acetyl-CoA-carboxylase] ligase: SFyv_5866.
Biotinyl-5'-AMP <=> Holo-[carboxylase]. Biotinyl-5'-AMP + Apo-[carboxylase] <=> AMP + Holo-[carboxylase] (R05145, EC 6.3.4.15). Catalysed by BirA family transcriptional regulator, biotin operon repressor / biotin---[acetyl-CoA-carboxylase] ligase: SFyv_5866.
Allantoate <=> (S)-Ureidoglycine. Allantoate + H2O <=> (S)-Ureidoglycine + Ammonia + CO2 (R02423, EC 3.5.3.9). Catalysed by allantoate deiminase: SFyv_0611.
(S)-Ureidoglycine <=> (S)-Ureidoglycolate. (S)-Ureidoglycine + H2O <=> (S)-Ureidoglycolate + Ammonia (R05554, EC 3.5.3.26). Catalysed by (S)-ureidoglycine aminohydrolase: SFyv_0610.
(S)-Ureidoglycolate <=> Urea. (S)-Ureidoglycolate <=> Glyoxylate + Urea (R00776, EC 4.3.2.3). Catalysed by ureidoglycolate lyase: SFyv_0602.
HCO3- <=> CO2. HCO3- + H+ <=> CO2 + H2O (R10092, EC 4.2.1.1). Catalysed by carbonic anhydrase: SFyv_0165.
Starch <=> Dextrin. Starch <=> Dextrin + Maltose (R02112, EC 3.2.1.1). Catalysed by alpha-amylase: SFyv_2880, SFyv_5227.
Maltodextrin <=> Maltose. Maltodextrin + H2O <=> Maltose (R11262, EC 3.2.1.1). Catalysed by alpha-amylase: SFyv_2880, SFyv_5227.
Maltose <=> D-Glucose. Maltose + H2O <=> 2 D-Glucose (R00028, EC 3.2.1.20). Catalysed by alpha-glucosidase: SFyv_0460.
Maltose <=> D-Glucose. Amylose + n D-Glucose <=> n Maltose (R05196, EC 2.4.1.25). Catalysed by 4-alpha-glucanotransferase: SFyv_4964.
Tetrahydrobiopterin <=> 7,8-Dihydrobiopterin. Tetrahydrobiopterin + NADP+ <=> 7,8-Dihydrobiopterin + NADPH + H+ (R11765, EC 1.5.1.3). Catalysed by dihydrofolate reductase: SFyv_0063.
O-Acetyl-L-serine <=> S-Sulfo-L-cysteine. O-Acetyl-L-serine + Thiosulfate <=> S-Sulfo-L-cysteine + Acetate (R03132, EC 2.5.1.144). Catalysed by S-sulfo-L-cysteine synthase (O-acetyl-L-serine-dependent): SFyv_3593.
Naringenin <=> Naringenin 7-O-beta-D-glucoside. Naringenin 7-O-beta-D-glucoside + H2O <=> Naringenin + beta-D-Glucose (R13081, EC 3.2.1.21). Catalysed by beta-glucosidase: SFyv_3218.
N-Acetylneuraminate <=> N-Acetyl-D-mannosamine. N-Acetylneuraminate <=> N-Acetyl-D-mannosamine + Pyruvate (R01811, EC 4.1.3.3). Catalysed by N-acetylneuraminate lyase: SFyv_4726.
(S)-4-Hydroxymandelonitrile <=> Dhurrin. Dhurrin + H2O <=> (S)-4-Hydroxymandelonitrile + beta-D-Glucose (R10035, EC 3.2.1.21). Catalysed by beta-glucosidase: SFyv_3218.
3-Dehydrosphinganine <=> Oxidized ceramide. 3-Dehydrosphinganine + Acyl-CoA <=> Oxidized ceramide + CoA (R13552, EC 2.3.1.-). Catalysed by bacterial ceramide synthase: SFyv_4391.
Reduced FMN <=> FMN. Reduced FMN + NADP+ <=> FMN + NADPH + H+ (R05706, EC 1.5.1.38). Catalysed by FMN reductase: SFyv_1327.
Reduced FMN <=> Prenylated FMNH2. Dimethylallyl phosphate + Reduced FMN <=> Prenylated FMNH2 + Orthophosphate (R11225, EC 2.5.1.129). Catalysed by flavin prenyltransferase: SFyv_3467, SFyv_4008.
2-Hydroxyhepta-2,4-dienedioate <=> 2,4-Dihydroxyhept-2-enedioate. 2-Hydroxyhepta-2,4-dienedioate + H2O <=> 2,4-Dihydroxyhept-2-enedioate (R06897, EC 4.2.1.-). Catalysed by 2-oxo-hept-3-ene-1,7-dioate hydratase: SFyv_6356.
2-Oxohept-3-enedioate <=> 2,4-Dihydroxyhept-2-enedioate. 2-Oxohept-3-enedioate + H2O <=> 2,4-Dihydroxyhept-2-enedioate (R04132, EC 4.2.1.-). Catalysed by 2-oxo-hept-3-ene-1,7-dioate hydratase: SFyv_6356.
L-Ribulose 5-phosphate <=> L-Ribulose. ATP + L-Ribulose <=> ADP + L-Ribulose 5-phosphate (R02439, EC 2.7.1.16). Catalysed by L-ribulokinase: SFyv_0078.
S-Formylglutathione <=> Formate. S-Formylglutathione + H2O <=> Formate + Glutathione (R00527, EC 3.1.2.12). Catalysed by S-formylglutathione hydrolase: SFyv_3252.
Trimethylamine <=> Trimethylamine N-oxide. Trimethylamine + 2 Ferricytochrome c + H2O <=> Trimethylamine N-oxide + 2 Ferrocytochrome c + 2 H+ (R02560, EC 1.7.2.3). Catalysed by trimethylamine-N-oxide reductase (cytochrome c): SFyv_1409; trimethylamine-N-oxide reductase (cytochrome c): SFyv_2800.
Molybdoenzyme molybdenum cofactor <=> Guanylyl molybdenum cofactor. Molybdoenzyme molybdenum cofactor + GTP <=> Guanylyl molybdenum cofactor + Diphosphate (R11581, EC 2.7.7.77). Catalysed by molybdenum cofactor guanylyltransferase: SFyv_5672.
Ureidoacrylate <=> Aminoacrylate. Ureidoacrylate + H2O <=> Aminoacrylate + Carbamate (R09980, EC 3.5.1.110). Catalysed by ureidoacrylate peracid hydrolase: SFyv_1432.
5-Oxoproline <=> L-Glutamate. ATP + 5-Oxoproline + 2 H2O <=> ADP + Orthophosphate + L-Glutamate (R00251, EC 3.5.2.9). Catalysed by 5-oxoprolinase (ATP-hydrolysing) subunit A: SFyv_0822; 5-oxoprolinase (ATP-hydrolysing) subunit B: SFyv_0825; 5-oxoprolinase (ATP-hydrolysing) subunit C: SFyv_0823.
Propanoate <=> Propanoyl-CoA. ATP + Propanoate + CoA <=> AMP + Diphosphate + Propanoyl-CoA (R00925, EC 6.2.1.1). Catalysed by acetyl-CoA synthetase: SFyv_5999.
Propanoate <=> Propanoyl phosphate. ATP + Propanoate <=> ADP + Propanoyl phosphate (R01353, EC 2.7.2.1, 2.7.2.15). Catalysed by acetate kinase: SFyv_3447; propionate kinase: SFyv_4580.
D-Tagatose 6-phosphate <=> D-Tagatose 1,6-bisphosphate. D-Tagatose 6-phosphate + ATP <=> D-Tagatose 1,6-bisphosphate + ADP (R03236, EC 2.7.1.11). Catalysed by 6-phosphofructokinase 1: SFyv_5774; 6-phosphofructokinase 2: SFyv_2212.
D-Tagatose 1,6-bisphosphate <=> D-Glyceraldehyde 3-phosphate. D-Tagatose 1,6-bisphosphate <=> Glycerone phosphate + D-Glyceraldehyde 3-phosphate (R01069, EC 4.1.2.40). Catalysed by tagatose 1,6-diphosphate aldolase GatY/KbaY: SFyv_3120; D-tagatose-1,6-bisphosphate aldolase subunit GatZ/KbaZ: SFyv_3119, SFyv_4600.
D-Tagatose 6-phosphate <=> D-Tagatose 1,6-bisphosphate. CTP + D-Tagatose 6-phosphate <=> CDP + D-Tagatose 1,6-bisphosphate (R03237, EC 2.7.1.11). Catalysed by 6-phosphofructokinase 1: SFyv_5774; 6-phosphofructokinase 2: SFyv_2212.
D-Tagatose 6-phosphate <=> D-Tagatose 1,6-bisphosphate. UTP + D-Tagatose 6-phosphate <=> UDP + D-Tagatose 1,6-bisphosphate (R03238, EC 2.7.1.11). Catalysed by 6-phosphofructokinase 1: SFyv_5774; 6-phosphofructokinase 2: SFyv_2212.
D-Tagatose 6-phosphate <=> D-Tagatose 1,6-bisphosphate. ITP + D-Tagatose 6-phosphate <=> IDP + D-Tagatose 1,6-bisphosphate (R03239, EC 2.7.1.11). Catalysed by 6-phosphofructokinase 1: SFyv_5774; 6-phosphofructokinase 2: SFyv_2212.
myo-Inositol 4-phosphate <=> myo-Inositol. myo-Inositol 4-phosphate + H2O <=> myo-Inositol + Orthophosphate (R01186, EC 3.1.3.25). Catalysed by myo-inositol-1(or 4)-monophosphatase: SFyv_3743.
Glycerone <=> Glycerone phosphate. Phosphoenolpyruvate + Glycerone <=> Pyruvate + Glycerone phosphate (R01012, EC 2.7.1.121). Catalysed by phosphoenolpyruvate---glycerone phosphotransferase subunit DhaK: SFyv_1794; phosphoenolpyruvate---glycerone phosphotransferase subunit DhaL: SFyv_1793; phosphoenolpyruvate---glycerone phosphotransferase subunit DhaM: SFyv_1792.
Glycerone <=> Glycerol. Glycerol + NAD+ <=> Glycerone + NADH + H+ (R01034, EC 1.1.1.6). Catalysed by glycerol dehydrogenase: SFyv_5822.
4-Aminobutyraldehyde <=> 4-Aminobutanoate. 4-Aminobutyraldehyde + NAD+ + H2O <=> 4-Aminobutanoate + NADH + H+ (R02549, EC 1.2.1.19). Catalysed by aminobutyraldehyde dehydrogenase: SFyv_2596.
Putrescine <=> N-Acetylputrescine. Acetyl-CoA + Putrescine <=> CoA + N-Acetylputrescine (R01154, EC 2.3.1.57). Catalysed by diamine N-acetyltransferase: SFyv_2338.
Putrescine <=> 4-Aminobutyraldehyde. Putrescine + 2-Oxoglutarate <=> 4-Aminobutyraldehyde + L-Glutamate (R01155, EC 2.6.1.82). Catalysed by putrescine aminotransferase: SFyv_4521.
3,4-Dihydroxymandelaldehyde <=> 3,4-Dihydroxyphenylethyleneglycol. 3,4-Dihydroxyphenylethyleneglycol + NAD+ <=> 3,4-Dihydroxymandelaldehyde + NADH + H+ (R04880, EC 1.1.1.1). Catalysed by acetaldehyde dehydrogenase / alcohol dehydrogenase: SFyv_1843; alcohol dehydrogenase, propanol-preferring: SFyv_2557; alcohol dehydrogenase: SFyv_5246.
3'-Phosphoadenylyl sulfate <=> Adenylyl sulfate. 3'-Phosphoadenylyl sulfate + H2O <=> Adenylyl sulfate + Orthophosphate (R00508, EC 3.1.3.7). Catalysed by 3'(2'), 5'-bisphosphate nucleotidase: SFyv_6205.
Galactitol <=> Galactitol 1-phosphate. Galactitol + Protein N(pi)-phospho-L-histidine <=> Galactitol 1-phosphate + Protein histidine (R05570, EC 2.7.1.200). Catalysed by galactitol PTS system EIIA component: SFyv_3118; galactitol PTS system EIIB component: SFyv_3117; galactitol PTS system EIIC component: SFyv_3116.
Galactitol 1-phosphate <=> D-Tagatose 6-phosphate. Galactitol 1-phosphate + NAD+ <=> D-Tagatose 6-phosphate + NADH + H+ (R05571, EC 1.1.1.251). Catalysed by galactitol-1-phosphate 5-dehydrogenase: SFyv_3112.
D-Galactose <=> D-Tagatose (R13545, EC 5.3.1.4). Catalysed by L-arabinose isomerase: SFyv_0075.
Lactose <=> alpha-D-Glucose + D-Galactose. Lactose + H2O <=> alpha-D-Glucose + D-Galactose (R01678, EC 3.2.1.23). Catalysed by evolved beta-galactosidase subunit alpha: SFyv_4527; evolved beta-galactosidase subunit beta: SFyv_4528.
Raffinose <=> Sucrose. Raffinose + H2O <=> D-Galactose + Sucrose (R01103, EC 3.2.1.22). Catalysed by alpha-galactosidase: SFyv_5956.
Raffinose <=> Melibiose. Raffinose + H2O <=> Melibiose + D-Fructose (R02410, EC 3.2.1.26). Catalysed by beta-fructofuranosidase: SFyv_3523.
Melibiose <=> D-Glucose. Melibiose + H2O <=> D-Galactose + D-Glucose (R01101, EC 3.2.1.22). Catalysed by alpha-galactosidase: SFyv_5956.
Stachyose <=> D-Gal alpha 1->6D-Gal alpha 1->6D-Glucose. Stachyose + H2O <=> D-Gal alpha 1->6D-Gal alpha 1->6D-Glucose + D-Fructose (R03635, EC 3.2.1.26). Catalysed by beta-fructofuranosidase: SFyv_3523.
D-Gal alpha 1->6D-Gal alpha 1->6D-Glucose <=> D-Galactose. D-Gal alpha 1->6D-Gal alpha 1->6D-Glucose + H2O <=> D-Galactose + Melibiose (R05549, EC 3.2.1.22). Catalysed by alpha-galactosidase: SFyv_5956.
Raffinose <=> Stachyose. Stachyose + H2O <=> Raffinose + D-Galactose (R03634, EC 3.2.1.22). Catalysed by alpha-galactosidase: SFyv_5956.
sn-Glycerol 3-phosphate <=> Glycerone phosphate. sn-Glycerol 3-phosphate + NAD+ <=> Glycerone phosphate + NADH + H+ (R00842, EC 1.1.1.94). Catalysed by glycerol-3-phosphate dehydrogenase (NAD(P)+): SFyv_5272.
sn-Glycerol 3-phosphate <=> Glycerone phosphate. sn-Glycerol 3-phosphate + NADP+ <=> Glycerone phosphate + NADPH + H+ (R00844, EC 1.1.1.94). Catalysed by glycerol-3-phosphate dehydrogenase (NAD(P)+): SFyv_5272.
sn-Glycerol 3-phosphate <=> Glycerol. ATP + Glycerol <=> ADP + sn-Glycerol 3-phosphate (R00847, EC 2.7.1.30). Catalysed by glycerol kinase: SFyv_5789.
sn-Glycerol 3-phosphate <=> Glycerone phosphate. sn-Glycerol 3-phosphate + FAD <=> Glycerone phosphate + FADH2 (R00848, EC 1.1.5.3). Catalysed by glycerol-3-phosphate dehydrogenase: SFyv_3379, SFyv_4979; glycerol-3-phosphate dehydrogenase subunit B: SFyv_3380; glycerol-3-phosphate dehydrogenase subunit C: SFyv_3383.
1-Organyl-2-lyso-sn-glycero-3-phosphocholine <=> 1-Radyl-2-acyl-sn-glycero-3-phosphocholine. 1-Radyl-2-acyl-sn-glycero-3-phosphocholine + H2O <=> 1-Organyl-2-lyso-sn-glycero-3-phosphocholine + Carboxylate (R07387, EC 3.1.1.4). Catalysed by phospholipase A1/A2: SFyv_5626.
1,2-Diacyl-sn-glycerol <=> Phosphatidate. ATP + 1,2-Diacyl-sn-glycerol <=> ADP + Phosphatidate (R02240, EC 2.7.1.107). Catalysed by diacylglycerol kinase (ATP): SFyv_6046.
N-Acetyl-D-glucosamine 6-phosphate <=> D-Glucosamine 6-phosphate. N-Acetyl-D-glucosamine 6-phosphate + H2O <=> D-Glucosamine 6-phosphate + Acetate (R02059, EC 3.5.1.25). Catalysed by N-acetylglucosamine-6-phosphate deacetylase: SFyv_0875.
N-Acetyl-D-glucosamine 6-phosphate <=> N-Acetyl-D-mannosamine 6-phosphate (R02087, EC 5.1.3.9). Catalysed by N-acylglucosamine-6-phosphate 2-epimerase: SFyv_4724.
N-Acetyl-D-glucosamine 6-phosphate <=> N-Acetylmuramic acid 6-phosphate. (R)-Lactate + N-Acetyl-D-glucosamine 6-phosphate <=> N-Acetylmuramic acid 6-phosphate + H2O (R08555, EC 4.2.1.126). Catalysed by N-acetylmuramic acid 6-phosphate etherase: SFyv_3603.
Ethylene glycol <=> Glycolaldehyde. Ethylene glycol + NAD+ <=> Glycolaldehyde + NADH + H+ (R01781, EC 1.1.1.77). Catalysed by lactaldehyde reductase: SFyv_4080.
Phytic acid <=> Inositol 1,2,3,5,6-pentakisphosphate. Phytic acid + H2O <=> Inositol 1,2,3,5,6-pentakisphosphate + Orthophosphate (R03372, EC 3.1.3.26). Catalysed by 4-phytase / acid phosphatase: SFyv_1383.
Lactosylceramide <=> Globotriaosylceramide. H2O + Globotriaosylceramide <=> D-Galactose + Lactosylceramide (R05961, EC 3.2.1.22). Catalysed by alpha-galactosidase: SFyv_5956.
5-Dehydro-4-deoxy-D-glucuronate <=> (4S)-4,6-Dihydroxy-2,5-dioxohexanoate (R04383, EC 5.3.1.17). Catalysed by 4-deoxy-L-threo-5-hexosulose-uronate ketol-isomerase: SFyv_4140.
Ethanolamine <=> Acetaldehyde. Ethanolamine <=> Acetaldehyde + Ammonia (R00749, EC 4.3.1.7). Catalysed by ethanolamine utilization protein EutA: SFyv_3635.
CDP-diacylglycerol <=> Phosphatidylglycerophosphate. CDP-diacylglycerol + sn-Glycerol 3-phosphate <=> CMP + Phosphatidylglycerophosphate (R01801, EC 2.7.8.5). Catalysed by CDP-diacylglycerol---glycerol-3-phosphate 3-phosphatidyltransferase: SFyv_2861.
Phosphatidylglycerophosphate <=> Phosphatidylglycerol. Phosphatidylglycerophosphate + H2O <=> Phosphatidylglycerol + Orthophosphate (R02029, EC 3.1.3.27). Catalysed by phosphatidylglycerophosphatase A: SFyv_0478; phosphatidylglycerophosphatase B: SFyv_1896.
Cardiolipin <=> Phosphatidylglycerol. 2 Phosphatidylglycerol <=> Cardiolipin + Glycerol (R07390, EC 2.7.8.-). Catalysed by cardiolipin synthase A/B: SFyv_1045, SFyv_1856.
Cardiolipin <=> Phosphatidylglycerol. Phosphatidylglycerol + Phosphatidylethanolamine <=> Cardiolipin + Ethanolamine (R11062, EC 2.7.8.-). Catalysed by cardiolipin synthase C: SFyv_1555.
D-Glucose 6-phosphate <=> D-Glucose. ATP + D-Glucose <=> ADP + D-Glucose 6-phosphate (R00299, EC 2.7.1.2). Catalysed by glucokinase: SFyv_3558.
D-Glucose 6-phosphate <=> D-Fructose 6-phosphate (R00771, EC 5.3.1.9). Catalysed by glucose-6-phosphate isomerase: SFyv_6070.
Glutathione <=> Cys-Gly. Glutathione + H2O <=> Cys-Gly + L-Glutamate (R00494, EC 3.4.19.13). Catalysed by gamma-glutamyltranspeptidase / glutathione hydrolase: SFyv_5003.
Cys-Gly <=> Glycine + L-Cysteine. Cys-Gly + H2O <=> L-Cysteine + Glycine (R00899, EC 3.4.11.1, 3.4.11.2, 3.4.11.23, 3.4.13.-). Catalysed by leucyl aminopeptidase: SFyv_6141; aminopeptidase N: SFyv_1315; dipeptidase D: SFyv_0390; PepB aminopeptidase: SFyv_3730.
Glutathione <=> (5-L-Glutamyl)-L-amino acid. Glutathione + L-Amino acid <=> Cys-Gly + (5-L-Glutamyl)-L-amino acid (R01262, EC 2.3.2.2). Catalysed by gamma-glutamyltranspeptidase / glutathione hydrolase: SFyv_5003.
Glutathione <=> R-S-Glutathione. RX + Glutathione <=> Halide + R-S-Glutathione (R03522, EC 2.5.1.18). Catalysed by glutathione S-transferase: SFyv_1112, SFyv_2425, SFyv_3456.
R-S-Glutathione <=> R-S-Cysteinylglycine. R-S-Glutathione + H2O <=> R-S-Cysteinylglycine + L-Glutamate (R03916, EC 2.3.2.2). Catalysed by gamma-glutamyltranspeptidase / glutathione hydrolase: SFyv_5003.
R-S-Cysteinylglycine <=> S-Substituted L-cysteine. R-S-Cysteinylglycine + H2O <=> S-Substituted L-cysteine + Glycine (R04951, EC 3.4.11.1, 3.4.11.2, 3.4.11.23, 3.4.13.-). Catalysed by leucyl aminopeptidase: SFyv_6141; aminopeptidase N: SFyv_1315; dipeptidase D: SFyv_0390; PepB aminopeptidase: SFyv_3730.
Glutathione disulfide <=> Glutathione. 2 Glutathione + NADP+ <=> Glutathione disulfide + NADPH + H+ (R00115, EC 1.8.1.7). Catalysed by glutathione reductase (NADPH): SFyv_5093.
Glutathione <=> 5-Oxoproline + Cys-Gly. Glutathione <=> Cys-Gly + 5-Oxoproline (R11861, EC 4.3.2.7). Catalysed by glutathione-specific gamma-glutamylcyclotransferase: SFyv_1821.
Glutathione disulfide <=> Glutathione. Hydrogen peroxide + 2 Glutathione <=> Glutathione disulfide + 2 H2O (R00274, EC 1.11.1.9). Catalysed by glutathione peroxidase: SFyv_2230.
L-Fucose <=> L-Fuculose (R03163, EC 5.3.1.25, 5.3.1.3). Catalysed by L-fucose/D-arabinose isomerase: SFyv_4086.
L-Fuculose 1-phosphate <=> Glycerone phosphate. L-Fuculose 1-phosphate <=> Glycerone phosphate + (S)-Lactaldehyde (R02262, EC 4.1.2.17). Catalysed by L-fuculose-phosphate aldolase: SFyv_4081.
Pyridoxal <=> Pyridoxal phosphate. Pyridoxal phosphate + H2O <=> Pyridoxal + Orthophosphate (R00173, EC 3.1.3.74). Catalysed by pyridoxal phosphatase: SFyv_0752; sugar-phosphatase / pyridoxal phosphatase: SFyv_5632.
(R,R)-Tartaric acid <=> Oxaloacetate. (R,R)-Tartaric acid <=> Oxaloacetate + H2O (R00339, EC 4.2.1.32). Catalysed by L(+)-tartrate dehydratase alpha subunit: SFyv_4502; L(+)-tartrate dehydratase beta subunit: SFyv_4503.
4-Hydroxy-2-oxoglutarate <=> Glyoxylate. 4-Hydroxy-2-oxoglutarate <=> Pyruvate + Glyoxylate (R00470, EC 4.1.3.42). Catalysed by 2-dehydro-3-deoxyphosphogluconate aldolase / (4S)-4-hydroxy-2-oxoglutarate aldolase: SFyv_2727.
L-Asparagine <=> L-Aspartate. ATP + L-Aspartate + Ammonia <=> AMP + Diphosphate + L-Asparagine (R00483, EC 6.3.1.1). Catalysed by aspartate--ammonia ligase: SFyv_5527.
L-Asparagine <=> L-Aspartate. L-Asparagine + H2O <=> L-Aspartate + Ammonia (R00485, EC 3.5.1.1). Catalysed by L-asparaginase: SFyv_2136, SFyv_4281; L-asparaginase / beta-aspartyl-peptidase: SFyv_1100.
L-Asparagine <=> L-Aspartate. ATP + L-Aspartate + L-Glutamine + H2O <=> AMP + Diphosphate + L-Asparagine + L-Glutamate (R00578, EC 6.3.5.4). Catalysed by asparagine synthase (glutamine-hydrolysing): SFyv_0880.
ITP <=> IDP. ITP + H2O <=> IDP + Orthophosphate (R00719, EC 3.6.1.73). Catalysed by inosine/xanthosine triphosphatase: SFyv_6425.
ITP <=> IMP. ITP + H2O <=> IMP + Diphosphate (R00720, EC 3.6.1.66). Catalysed by XTP/dITP diphosphohydrolase: SFyv_4266; nucleoside triphosphate diphosphatase: SFyv_4057.
ITP <=> IDP. ATP + IDP <=> ADP + ITP (R00722, EC 2.7.4.6). Catalysed by nucleoside-diphosphate kinase: SFyv_3721.
Ethanol <=> Acetaldehyde. Ethanol + NADP+ <=> Acetaldehyde + NADPH + H+ (R00746, EC 1.1.1.2). Catalysed by alcohol/geraniol dehydrogenase (NADP+): SFyv_6135.
Ethanol <=> Acetaldehyde. Ethanol + NAD+ <=> Acetaldehyde + NADH + H+ (R00754, EC 1.1.1.1). Catalysed by acetaldehyde dehydrogenase / alcohol dehydrogenase: SFyv_1843; alcohol dehydrogenase, propanol-preferring: SFyv_2557; alcohol dehydrogenase: SFyv_5246.
D-Sorbitol <=> D-Fructose. D-Sorbitol + NAD+ <=> D-Fructose + NADH + H+ (R00875, EC 1.1.1.14). Catalysed by L-iditol 2-dehydrogenase: SFyv_2128.
D-Ribose <=> D-Ribose 5-phosphate. ATP + D-Ribose <=> ADP + D-Ribose 5-phosphate (R01051, EC 2.7.1.15). Catalysed by ribokinase: SFyv_5546.
ADP-ribose <=> D-Ribose 5-phosphate. ADP-ribose + H2O <=> AMP + D-Ribose 5-phosphate (R01054, EC 3.6.1.13, 3.6.1.-). Catalysed by ADP-ribose diphosphatase: SFyv_4466; ADP compounds hydrolase: SFyv_4929.
Butanal <=> Butanoyl-CoA. Butanal + CoA + NAD+ <=> Butanoyl-CoA + NADH + H+ (R01172, EC 1.2.1.10). Catalysed by acetaldehyde dehydrogenase / alcohol dehydrogenase: SFyv_1843.
2-Oxosuccinamate <=> Oxaloacetate. 2-Oxosuccinamate + H2O <=> Oxaloacetate + Ammonia (R00348, EC 3.5.1.3). Catalysed by omega-amidase: SFyv_0370.
Phenyllactate <=> Phenylpyruvate. Phenyllactate + NAD+ <=> Phenylpyruvate + NADH + H+ (R01370, EC 1.1.1.237). Catalysed by hydroxycarboxylate dehydrogenase B: SFyv_1062.
Phenyllactate <=> Phenylpyruvate. Phenyllactate + NADP+ <=> Phenylpyruvate + NADPH + H+ (R01371, EC 1.1.1.237). Catalysed by hydroxycarboxylate dehydrogenase B: SFyv_1062.
Acyl-[acyl-carrier protein] <=> trans-2,3-Dehydroacyl-[acyl-carrier protein]. Acyl-[acyl-carrier protein] + NADP+ <=> trans-2,3-Dehydroacyl-[acyl-carrier protein] + NADPH + H+ (R01404, EC 1.3.1.10). Catalysed by enoyl-[acyl-carrier protein] reductase I: SFyv_1916.
D-Xylose <=> D-Xylulose (R01432, EC 5.3.1.5). Catalysed by xylose isomerase: SFyv_5215, SFyv_5217.
Cob(I)alamin <=> Cobamide coenzyme. ATP + Cob(I)alamin <=> Triphosphate + Cobamide coenzyme (R01492, EC 2.5.1.17). Catalysed by cob(I)alamin adenosyltransferase: SFyv_1884.
Deoxycytidine <=> dCMP. dCMP + H2O <=> Deoxycytidine + Orthophosphate (R01664, EC 3.1.3.5, 3.1.3.89, 3.1.3.-). Catalysed by 5'-nucleotidase: SFyv_0878; 5'/3'-nucleotidase: SFyv_4015; 5'-deoxynucleotidase: SFyv_3441; pyrimidine 5'-nucleotidase: SFyv_6390; 5'-nucleotidase / UDP-sugar diphosphatase: SFyv_0577.
Pyridoxal <=> Pyridoxamine. Pyridoxamine + H2O + Oxygen <=> Pyridoxal + Ammonia + Hydrogen peroxide (R01710, EC 1.4.3.5). Catalysed by pyridoxamine 5'-phosphate oxidase: SFyv_2429.
Pyridoxal <=> Pyridoxine. Pyridoxine + Oxygen <=> Pyridoxal + Hydrogen peroxide (R01711, EC 1.4.3.5). Catalysed by pyridoxamine 5'-phosphate oxidase: SFyv_2429.
(R)-S-Lactoylglutathione <=> (R)-Lactate. (R)-S-Lactoylglutathione + H2O <=> Glutathione + (R)-Lactate (R01736, EC 3.1.2.6). Catalysed by hydroxyacylglutathione hydrolase: SFyv_0274, SFyv_1306.
2-Keto-D-gluconic acid <=> D-Gluconic acid. D-Gluconic acid + NADP+ <=> 2-Keto-D-gluconic acid + NADPH + H+ (R01739, EC 1.1.1.215). Catalysed by glyoxylate/hydroxypyruvate/2-ketogluconate reductase: SFyv_5183.
O-Acetyl-L-homoserine <=> L-Homoserine. Acetyl-CoA + L-Homoserine <=> CoA + O-Acetyl-L-homoserine (R01776, EC 2.3.1.31). Catalysed by homoserine O-succinyltransferase/O-acetyltransferase: SFyv_5915.
Quinate <=> 3-Dehydroquinate. Quinate + NAD+ <=> 3-Dehydroquinate + NADH + H+ (R01872, EC 1.1.1.282). Catalysed by quinate/shikimate dehydrogenase: SFyv_2522.
Glutathionylspermidine <=> Spermidine + Glutathione. ATP + Glutathione + Spermidine <=> ADP + Orthophosphate + Glutathionylspermidine (R01917, EC 6.3.1.8). Catalysed by glutathionylspermidine amidase/synthetase: SFyv_4411.
Glutathionylspermidine <=> Spermidine + Glutathione. Glutathionylspermidine + H2O <=> Glutathione + Spermidine (R01918, EC 3.5.1.78). Catalysed by glutathionylspermidine amidase/synthetase: SFyv_4411.
O-Acetyl-L-homoserine <=> L-Homocysteine. O-Acetyl-L-homoserine + Thiosulfate + Thioredoxin + H+ <=> L-Homocysteine + Sulfite + Thioredoxin disulfide + Acetate (R02026). Catalysed by cystathionine gamma-synthase: SFyv_5809.
Mannitol <=> D-Mannitol 1-phosphate. D-Mannitol 1-phosphate + H2O <=> Mannitol + Orthophosphate (R02167, EC 3.1.3.22). Catalysed by mannitol-1-/sugar-/sorbitol-6-phosphatase: SFyv_3443; mannitol-1-/sugar-/sorbitol-6-/2-deoxyglucose-6-phosphatase: SFyv_2208.
D-Mannitol 1-phosphate <=> D-Fructose 6-phosphate. D-Mannitol 1-phosphate + NAD+ <=> D-Fructose 6-phosphate + NADH + H+ (R00758, EC 1.1.1.17). Catalysed by mannitol-1-phosphate 5-dehydrogenase: SFyv_5253.
Propane-1,2-diol <=> (S)-Lactaldehyde. Propane-1,2-diol + NAD+ <=> (S)-Lactaldehyde + NADH + H+ (R02257, EC 1.1.1.77). Catalysed by lactaldehyde reductase: SFyv_4080.
(S)-Lactaldehyde <=> (S)-Lactate. (S)-Lactaldehyde + NAD+ + H2O <=> (S)-Lactate + NADH + H+ (R01446, EC 1.2.1.22). Catalysed by lactaldehyde dehydrogenase / glycolaldehyde dehydrogenase: SFyv_2630.
(S)-Lactaldehyde <=> Methylglyoxal. (S)-Lactaldehyde + NAD+ <=> Methylglyoxal + NADH + H+ (R10715, EC 1.1.1.6). Catalysed by glycerol dehydrogenase: SFyv_5822.
Arachidonate <=> Phosphatidylcholine. Phosphatidylcholine + H2O <=> 1-Acyl-sn-glycero-3-phosphocholine + Arachidonate (R01317, EC 3.1.1.4). Catalysed by phospholipase A1/A2: SFyv_5626.
Nicotinamide-beta-riboside <=> Nicotinamide. Nicotinamide-beta-riboside + Orthophosphate <=> Nicotinamide + alpha-D-Ribose 1-phosphate (R02294, EC 2.4.2.1). Catalysed by purine-nucleoside phosphorylase: SFyv_6409.
Nicotinamide-beta-riboside <=> Nicotinamide D-ribonucleotide. Nicotinamide D-ribonucleotide + H2O <=> Nicotinamide-beta-riboside + Orthophosphate (R02323, EC 3.1.3.5). Catalysed by 5'-nucleotidase: SFyv_0878; 5'/3'-nucleotidase: SFyv_4015; 5'-nucleotidase / UDP-sugar diphosphatase: SFyv_0577.
Nicotinamide D-ribonucleotide <=> NAD+. NAD+ + H2O <=> AMP + Nicotinamide D-ribonucleotide (R00103, EC 3.6.1.22, 3.6.1.9). Catalysed by NAD+ diphosphatase: SFyv_5894; nucleoside triphosphate diphosphatase: SFyv_4057.
Nicotinamide D-ribonucleotide <=> NAD+. ATP + Nicotinamide D-ribonucleotide <=> Diphosphate + NAD+ (R00137, EC 2.7.7.1, 2.7.7.18). Catalysed by nicotinate-nucleotide adenylyltransferase: SFyv_0912; HTH-type transcriptional regulator, transcriptional repressor of NAD biosynthesis genes: SFyv_6419.
Nicotinamide D-ribonucleotide <=> Nicotinate D-ribonucleotide. Nicotinamide D-ribonucleotide + H2O <=> Nicotinate D-ribonucleotide + Ammonia (R02322, EC 3.5.1.42). Catalysed by nicotinamide-nucleotide amidase: SFyv_3949.
Nicotinamide-beta-riboside <=> Nicotinamide D-ribonucleotide. ATP + Nicotinamide-beta-riboside <=> ADP + Nicotinamide D-ribonucleotide (R02324, EC 2.7.1.22). Catalysed by HTH-type transcriptional regulator, transcriptional repressor of NAD biosynthesis genes: SFyv_6419.
L-Rhamnose <=> L-Rhamnulose (R02437, EC 5.3.1.14). Catalysed by L-rhamnose isomerase: SFyv_5753.
L-Rhamnulose <=> L-Rhamnulose 1-phosphate. ATP + L-Rhamnulose <=> ADP + L-Rhamnulose 1-phosphate (R03014, EC 2.7.1.5). Catalysed by rhamnulokinase: SFyv_5754.
L-Rhamnulose 1-phosphate <=> Glycerone phosphate. L-Rhamnulose 1-phosphate <=> Glycerone phosphate + (S)-Lactaldehyde (R02263, EC 4.1.2.19). Catalysed by rhamnulose-1-phosphate aldolase: SFyv_5749.
2-Dehydro-3-deoxy-L-rhamnonate <=> (S)-Lactaldehyde. 2-Dehydro-3-deoxy-L-rhamnonate <=> (S)-Lactaldehyde + Pyruvate (R02261, EC 4.1.2.53). Catalysed by 2-dehydro-3-deoxy-L-rhamnonate aldolase: SFyv_3386.
Deoxycytidine <=> Deoxyuridine. Deoxycytidine + H2O <=> Deoxyuridine + Ammonia (R02485, EC 3.5.4.5). Catalysed by cytidine deaminase: SFyv_3236.
